L-isoleucine degradation I in an organism or community that the file does not name
Subsystem of ccme_p (ZOROLOLO/Chroococcidiopsis_GEM), a genome-scale metabolic model of an organism or community that the file does not name. It holds 27 reactions and 6 genes.

1. Succinyl-CoA:acetyl-CoA C-acyltransferase, EC 2.3.1.16, 2.3.1.9
   CoA + 3-Oxoadipyl-CoA => Acetyl-CoA + Succinyl-CoA  (cytosol)
   Genes: NZ_CP083761_1_3065 or NZ_CP083761_1_3509

2. acetyl-CoA:propanoyl-CoA 2-C-acetyltransferase, EC 2.3.1.16, 2.3.1.9
   Acetyl-CoA + Propionyl-CoA <=> CoA + 2-Methylacetoacetyl-CoA  (cytosol)
   Genes: NZ_CP083761_1_3065 or NZ_CP083761_1_3509

3. butanoyl-CoA:acetyl-CoA C-butanoyltransferase, EC 2.3.1.16, 2.3.1.9
   Acetyl-CoA + Butyryl-CoA <=> CoA + 3-Oxohexanoyl-CoA  (cytosol)
   Genes: NZ_CP083761_1_3065 or NZ_CP083761_1_3509

4. Octanoyl-CoA:acetyl-CoA C-acyltransferase, EC 2.3.1.16, 2.3.1.9
   Acetyl-CoA + Octanoyl-CoA <=> CoA + 3-Oxodecanoyl-CoA  (cytosol)
   Genes: NZ_CP083761_1_3065 or NZ_CP083761_1_3509

5. myristoyl-CoA:acetylCoA C-myristoyltransferase, EC 2.3.1.16, 2.3.1.9
   Acetyl-CoA + Myristoyl-CoA <=> CoA + 3-Oxopalmitoyl-CoA  (cytosol)
   Genes: NZ_CP083761_1_3065 or NZ_CP083761_1_3509

6. Decanoyl-CoA:acetyl-CoA C-acyltransferase, EC 2.3.1.16, 2.3.1.9
   Acetyl-CoA + Decanoyl-CoA <=> CoA + 3-Oxododecanoyl-CoA  (cytosol)
   Genes: NZ_CP083761_1_3065 or NZ_CP083761_1_3509

7. Hexanoyl-CoA:acetyl-CoA C-acyltransferase, EC 2.3.1.16, 2.3.1.9
   Acetyl-CoA + Hexanoyl-CoA <=> CoA + 3-Oxooctanoyl-CoA  (cytosol)
   Genes: NZ_CP083761_1_3065 or NZ_CP083761_1_3509

8. rxn03796, EC 2.3.1.16, 2.3.1.9
   CoA + Benzoyl acetyl-CoA <=> H+ + Acetyl-CoA + Benzoyl-CoA  (cytosol)
   Genes: NZ_CP083761_1_3065 or NZ_CP083761_1_3509

9. Acyl-CoA:acetyl-CoA C-acyltransferase, EC 2.3.1.16, 2.3.1.9
   Acetyl-CoA + Acyl-CoA <=> CoA + 3-Oxoacyl-CoA  (cytosol)
   Genes: NZ_CP083761_1_3065 or NZ_CP083761_1_3509

10. Lauroyl-CoA:acetyl-CoA C-acyltransferase, EC 2.3.1.16, 2.3.1.9
   Acetyl-CoA + Lauroyl-CoA <=> CoA + 3-Oxotetradecanoyl-CoA  (cytosol)
   Genes: NZ_CP083761_1_3065 or NZ_CP083761_1_3509

11. rxn07681, EC 2.3.1.16, 2.3.1.9
   Acetyl-CoA + OPC6-CoA <=> CoA + 3-Oxo-OPC8-CoA  (cytosol)
   Genes: NZ_CP083761_1_3065 or NZ_CP083761_1_3509

12. rxn07685, EC 2.3.1.16, 2.3.1.9
   Acetyl-CoA + OPC4-CoA <=> CoA + 3-Oxo-OPC6-CoA  (cytosol)
   Genes: NZ_CP083761_1_3065 or NZ_CP083761_1_3509

13. rxn07689, EC 2.3.1.16, 2.3.1.9
   Acetyl-CoA + (+)-7-Isojasmonic acid CoA <=> CoA + 3-Oxo-OPC4-CoA  (cytosol)
   Genes: NZ_CP083761_1_3065 or NZ_CP083761_1_3509

14. rxn07727, EC 2.3.1.16, 2.3.1.9
   Acetyl-CoA + (4Z,7Z,10Z,13Z,16Z,19Z)-Docosahexaenoyl-CoA <=> CoA + (6Z,9Z,12Z,15Z,18Z,21Z)-3-Oxotetracosahexa-6,9,12,15,18,21-enoyl-CoA  (cytosol)
   Genes: NZ_CP083761_1_3065 or NZ_CP083761_1_3509

15. rxn07743, EC 2.3.1.16, 2.3.1.9
   Acetyl-CoA + (4Z,7Z,10Z,13Z,16Z)-Docosapentaenoyl-CoA <=> CoA + (6Z,9Z,12Z,15Z,18Z)-3-Oxotetracosapenta-6,9,12,15,18-enoyl-CoA  (cytosol)
   Genes: NZ_CP083761_1_3065 or NZ_CP083761_1_3509

16. 7-methyl-3-oxo-6-octenoyl-CoA:acetyl-CoA C-acyltransferase, EC 2.3.1.16, 2.3.1.9
   CoA + 7-Methyl-3-oxo-6-octenoyl-CoA <=> Acetyl-CoA + 5-Methylhex-4-enoyl-CoA  (cytosol)
   Genes: NZ_CP083761_1_3065 or NZ_CP083761_1_3509

17. 3-methylcrotonyl-CoA:acetyl-CoA C-acyltransferase, EC 2.3.1.16, 2.3.1.9
   CoA + 5-Methyl-3-oxo-4-hexenoyl-CoA <=> H+ + Acetyl-CoA + Dimethylacryloyl-CoA  (cytosol)
   Genes: NZ_CP083761_1_3065 or NZ_CP083761_1_3509

18. L-Leucine:2-oxoglutarate aminotransferase, EC 2.6.1.42
   2-Oxoglutarate + L-Leucine <=> L-Glutamate + 4MOP  (cytosol)
   Genes: NZ_CP083761_1_1308

19. L-Valine:2-oxoglutarate aminotransferase, EC 2.6.1.42
   2-Oxoglutarate + L-Valine <=> L-Glutamate + 3-Methyl-2-oxobutanoate  (cytosol)
   Genes: NZ_CP083761_1_1308

20. L-Isoleucine:2-oxoglutarate aminotransferase, EC 2.6.1.42
   2-Oxoglutarate + L-Isoleucine <=> L-Glutamate + 3MOP  (cytosol)
   Genes: NZ_CP083761_1_1308

21. (S)-3-methyl-2-oxopentanoate:NAD+ 2-oxidoreductase (CoA-methylbutanoylating), EC 1.2.1.25
   NAD + CoA + 3MOP => CO2 + NADH + 2-Methylbutyryl-CoA  (cytosol)
   Genes: NZ_CP083761_1_814

22. Branched-chain acyl-CoA dehydrogenase, EC 1.3.8.5
   H+ + FAD + 2-Methylbutyryl-CoA <=> FADH2 + Tiglyl-CoA  (cytosol)
   Genes: NZ_CP083761_1_2238 or NZ_CP083762_1_672

23. 2-methyl-branched-chain-acyl-CoA:NAD+ 2-oxidoreductase, EC 1.3.8.5
   H+ + NADH + Tiglyl-CoA => NAD + 2-Methylbutyryl-CoA  (cytosol)
   Genes: NZ_CP083761_1_2238 or NZ_CP083762_1_672

24. 3-methyl-2-oxobutanoate:NAD+ oxidoreductase (CoA-mehtylpropanoylating), EC 1.2.1.25
   NAD + CoA + 3-Methyl-2-oxobutanoate => CO2 + NADH + Isobutyryl-CoA  (cytosol)
   Genes: NZ_CP083761_1_814

25. 4-methyl-2-oxopentanoate:NAD+ oxidoreductase (CoA-mehtylpropanoylating), EC 1.2.1.25
   NAD + CoA + 4MOP => CO2 + NADH + Isovaleryl-CoA  (cytosol)
   Genes: NZ_CP083761_1_814

26. acetyl-CoA C-acyltransferase, putative / 3-ketoacyl-CoA thiolase, putative, EC 2.3.1.16, 2.3.1.9
   CoA + 3alpha,7alpha-Dihydroxy-5beta-24-oxocholestanoyl-CoA => Propionyl-CoA + Chenodeoxyglycocholoyl-CoA  (cytosol)
   Genes: NZ_CP083761_1_3065 or NZ_CP083761_1_3509

27. 3-ketoacyl-CoA thiolase, EC 2.3.1.16, 2.3.1.9
   CoA + 3-Oxostearoyl-CoA => H+ + Acetyl-CoA + Palmitoyl-CoA  (cytosol)
   Genes: NZ_CP083761_1_3065 or NZ_CP083761_1_3509

Genes: NZ_CP083761_1_3065, NZ_CP083761_1_3509, NZ_CP083761_1_1308, NZ_CP083761_1_814, NZ_CP083761_1_2238, NZ_CP083762_1_672